Cardiolipin Biosynthesis CL(15:0/a-21:0/a-21:0/25:0) (SMP0222830)

Organism: Homo sapiens
Category: Metabolite Pathway / Metabolic

Reactions among these elements
1. Dihydroxyacetone phosphate + NADH => Glycerol 3-phosphate + NAD; catalyst: Glycerol-3-phosphate dehydrogenase [NAD(+)], cytoplasmic (GPD1)
2. CDP-DG(15:0/15:0) + Glycerol 3-phosphate => PGP(15:0/15:0) + Cytidine monophosphate; catalyst: CDP-diacylglycerol--glycerol-3-phosphate 3-phosphatidyltransferase, mitochondrial

Proteins
Glycerol-3-phosphate dehydrogenase [NAD(+)], cytoplasmic (GPD1, P21695); 1-Acyl-sn-glycerol-3-phosphate acyltransferase epsilon (AGPAT5, Q9NUQ2); Phosphatidate cytidylyltransferase 2 (CDS2, O95674); CDP-diacylglycerol--glycerol-3-phosphate 3-phosphatidyltransferase, mitochondrial (PGS1, Q32NB8); Phosphatidylglycerophosphatase and protein-tyrosine phosphatase 1 (PTPMT1, Q8WUK0); Cardiolipin synthase (CRLS1, Q9UJA2); Glycerol-3-phosphate acyltransferase

Genes in the diagram
GPAM

Metabolites
CDP-DG(15:0/15:0); Coenzyme A; Cytidine monophosphate; Cytidine triphosphate; Dihydroxyacetone phosphate; Glycerol 3-phosphate; Hydrogen Ion; LysoPA(15:0/0:0); NAD; NADH; Oleoyl-CoA; PA(15:0/15:0); PG(16:0/16:0); PGP(15:0/15:0); Phosphate; Pyrophosphate; Tetradecanoyl-CoA ; Water

Description
Cardiolipin (CL) is an important component of the inner mitochondrial membrane where it constitutes about 20% of the total lipid composition. It is essential for the optimal function of numerous enzymes that are involved in mitochondrial energy metabolism (Wikipedia). Cardiolipin biosynthesis occurs mainly in the mitochondria, but there also exists an alternative synthesis route for CDP-diacylglycerol that takes place in the endoplasmic reticulum. This second route may supplement this pathway. All membrane-localized enzymes are coloured dark green in the image. First, dihydroxyacetone phosphate (or glycerone phosphate) from glycolysis is used by the cytosolic enzyme glycerol-3-phosphate dehydrogenase [NAD(+)] to synthesize sn-glycerol 3-phosphate. Second, the mitochondrial outer membrane enzyme glycerol-3-phosphate acyltransferase esterifies an acyl-group to the sn-1 position of sn-glycerol 3-phosphate to form 1-acyl-sn-glycerol 3-phosphate (lysophosphatidic acid or LPA). Third, the enzyme 1-acyl-sn-glycerol-3-phosphate acyltransferase converts LPA into phosphatidic acid (PA or 1,2-diacyl-sn-glycerol 3-phosphate) by esterifying an acyl-group to the sn-2 position of the glycerol backbone. PA is then transferred to the inner mitochondrial membrane to continue cardiolipin synthesis. Fourth, magnesium-dependent phosphatidate cytidylyltransferase catalyzes the conversion of PA into CDP-diacylglycerol. Fifth, CDP-diacylglycerol--glycerol-3-phosphate 3-phosphatidyltransferase synthesizes phosphatidylglycerophosphate (PGP). Sixth, phosphatidylglycerophosphatase and protein-tyrosine phosphatase dephosphorylates PGP to form phosphatidylglycerol (PG). Last, cardiolipin synthase catalyzes the synthesis of cardiolipin by transferring a phosphatidyl group from a second CDP-diacylglycerol to PG. It requires a divalent metal cation cofactor.

References
PMID 16678169, PMID 21173190, PMID 22409430, PMID 18238778, PMID 16460752, PMID 24549054, PMID 7772607, PMID 14702039, PMID 17974005